A KEGG organism pathway
Organism: Polymorphobacter sp. PAMC 29334 (Prokaryotes > Bacteria > Alphaproteobacteria > Polymorphobacter)
The steps and any description are KEGG's general ones. This genome's genes are matched to them by orthology.
Only part of this genome's gene assignments is listed here.

Reactions
- 2-Hydroxy-5-carboxymethylmuconate semialdehyde => 5-Carboxymethyl-2-hydroxymuconate. 2-Hydroxy-5-carboxymethylmuconate semialdehyde + NAD+ + H2O <=> 5-Carboxymethyl-2-hydroxymuconate + NADH + H+ (R04418, EC 1.1.1.312). Catalysed by 2-hydroxy-4-carboxymuconate semialdehyde hemiacetal dehydrogenase: KZX46_07325.
- 2-Carboxy-2,5-dihydro-5-oxofuran-2-acetate => 2-Oxo-2,3-dihydrofuran-5-acetate. 2-Carboxy-2,5-dihydro-5-oxofuran-2-acetate <=> 2-Oxo-2,3-dihydrofuran-5-acetate + CO2 (R03470, EC 4.1.1.44). Catalysed by 4-carboxymuconolactone decarboxylase: KZX46_11140.
- 4-Hydroxybenzoate => 3,4-Dihydroxybenzoate. 4-Hydroxybenzoate + Oxygen + NADPH + H+ <=> 3,4-Dihydroxybenzoate + NADP+ + H2O (R01298, EC 1.14.13.2). Catalysed by p-hydroxybenzoate 3-monooxygenase: pobA (KZX46_07320).
- 2-Hydroxy-5-carboxymethylmuconate semialdehyde => 5-Carboxymethyl-2-hydroxymuconate. 2-Hydroxy-5-carboxymethylmuconate semialdehyde + NADP+ + H2O <=> 5-Carboxymethyl-2-hydroxymuconate + NADPH + H+ (R04419, EC 1.1.1.312). Catalysed by 2-hydroxy-4-carboxymuconate semialdehyde hemiacetal dehydrogenase: KZX46_07325.
- epsilon-Caprolactone => 6-Hydroxyhexanoic acid. epsilon-Caprolactone + H2O <=> 6-Hydroxyhexanoic acid (R03751, EC 3.1.1.17). Catalysed by gluconolactonase: KZX46_09095.
- 1-Hydroxymethylnaphthalene => 1-Naphthaldehyde. 1-Hydroxymethylnaphthalene + NAD+ <=> 1-Naphthaldehyde + NADH + H+ (R06917, EC 1.1.1.1). Catalysed by S-(hydroxymethyl)glutathione dehydrogenase / alcohol dehydrogenase: KZX46_08510; alcohol dehydrogenase, propanol-preferring: KZX46_01325, KZX46_01370.
- (2-Naphthyl)methanol => 2-Naphthaldehyde. (2-Naphthyl)methanol + NAD+ <=> 2-Naphthaldehyde + NADH + H+ (R06927, EC 1.1.1.1). Catalysed by S-(hydroxymethyl)glutathione dehydrogenase / alcohol dehydrogenase: KZX46_08510; alcohol dehydrogenase, propanol-preferring: KZX46_01325, KZX46_01370.

This pathway is Degradation of aromatic compounds - Polymorphobacter sp. PAMC 29334.
KEGG pathway poq01220
Class: Pathway map
